EMBL GEMs Corynebacterium efficiens YS 314: Membrane Metabolism
Organism: Corynebacterium efficiens YS 314
9 reactions.
The model file names no subsystems; reactions are grouped by the subsystem or pathway that their identifiers have in BiGG, VMH, KEGG or MetaCyc, so a group may be only a fragment of its pathway.

reaction | equation | compartment | EC | gene rule | PMID
FASm220 | 3 H+ + (S)-Methylmalonyl-CoA + 2 NADPH + Arachidic acid -> CO2 + CoA + H2O + 2 NADP+ + Methyl behenic acid | cytosol | - | - | -
FASm240 | 3 H+ + (S)-Methylmalonyl-CoA + 2 NADPH + Methyl behenic acid -> CO2 + CoA + H2O + 2 NADP+ + Dimethyl lignoceric acid | cytosol | - | - | -
FASm260 | 3 H+ + (S)-Methylmalonyl-CoA + 2 NADPH + Dimethyl lignoceric acid -> CO2 + CoA + H2O + 2 NADP+ + Tri-methyl hexacosanoate | cytosol | - | - | -
FASm280 | 3 H+ + (S)-Methylmalonyl-CoA + 2 NADPH + Tri-methyl hexacosanoate -> CO2 + CoA + H2O + 2 NADP+ + Tetra-methyl octacosanoate | cytosol | - | - | -
PDIMAS | 2 H+ + 2 Tetra-methyl octacosanoate + Phthiocerol A -> 2 H2O + Phthiocerol dimycocerosate A (Mtb) | cytosol | - | - | -
PREPTHS | 14 H+ + 2 Malonyl-CoA + 2 (S)-Methylmalonyl-CoA + 10 NADPH + Eicosanoyl-ACP (n-C20:0) -> 2 CO2 + 4 CoA + 5 H2O + 10 NADP+ + Phthiocerol precursor bound ACP | cytosol | - | - | -
PREPHACPH | H2O + Phthiocerol precursor bound ACP -> Acyl carrier protein + H+ + Phthiocerol precursor | cytosol | - | - | -
PHTHDLS | H+ + Phthiocerol precursor -> CO2 + Phthiodolone | cytosol | - | - | -
PHTHS | S-Adenosyl-L-methionine + NADPH + Phthiodolone -> S-Adenosyl-L-homocysteine + NADP+ + Phthiocerol A | cytosol | - | - | -